# Phosphatidylethanolamine Biosynthesis PE(16:1(9Z)/20:1(11Z)) (SMP0071404, PW072420)

Organism: Mus musculus
Category: Metabolic
Propagated by homology from PW016056

## Reactions
1. L-Serine + PC(16:1(9Z)/20:1(11Z)) => PS(16:1(9Z)/20:1(11Z)) + Choline; catalysed by Phosphatidylserine synthase 1 (Ptdss1); EC 2.7.8.-
2. Transport: PS(16:1(9Z)/20:1(11Z)) [Endoplasmic Reticulum Membrane] => PS(16:1(9Z)/20:1(11Z)) [Mitochondrial Inner Membrane]
3. PS(16:1(9Z)/20:1(11Z)) => PE(16:1(9Z)/20:1(11Z)) + Carbon dioxide; catalysed by Phosphatidylserine decarboxylase proenzyme, mitochondrial (Pisd)
4. Transport: PE(16:1(9Z)/20:1(11Z)) [Endoplasmic Reticulum Membrane] => PE(16:1(9Z)/20:1(11Z)) [Mitochondrial Inner Membrane]
5. Ethanolamine + Adenosine triphosphate => Adenosine diphosphate + Hydrogen Ion + O-Phosphoethanolamine; catalysed by Choline kinase alpha (Chka); EC 2.7.1.82
6. Cytidine triphosphate + O-Phosphoethanolamine => CDP-Ethanolamine + Pyrophosphate; catalysed by Ethanolamine-phosphate cytidylyltransferase (Pcyt2); EC 2.7.7.14
7. CDP-Ethanolamine + DG(16:1(9Z)/20:1(11Z)/0:0) => Cytidine monophosphate + PE(16:1(9Z)/20:1(11Z)); catalysed by Choline/ethanolaminephosphotransferase 1 (Cept1)

## Linked pathways
Phosphatidylcholine Biosynthesis via PC(16:1(9Z)/20:1(11Z))

## Proteins
Phosphatidylserine synthase 1 (Ptdss1, Q99LH2); Ethanolamine-phosphate cytidylyltransferase (Pcyt2, Q922E4); Choline kinase alpha (Chka, O54804); Choline/ethanolaminephosphotransferase 1 (Cept1, Q8BGS7); Phosphatidylserine decarboxylase proenzyme, mitochondrial (Pisd, Q8BSF4)

## Metabolites
Adenosine diphosphate; Adenosine triphosphate; CDP-Ethanolamine; Carbon dioxide; Choline; Cytidine monophosphate; Cytidine triphosphate; DG(16:1(9Z)/20:1(11Z)/0:0); Ethanolamine; Hydrogen Ion; L-Serine; O-Phosphoethanolamine; PC(16:1(9Z)/20:1(11Z)); PE(16:1(9Z)/20:1(11Z)); PS(16:1(9Z)/20:1(11Z)); Pyrophosphate

## Description
Phosphatidylethanolamines (PE) are a class of phospholipids that incorporate a phosphoric acid headgroup into a diacylglycerol backbone. They are the second most abundant phospholipid in eukaryotic cell membranes, and contrary to phosphatidylcholine, it is concentrated with phosphatidylserine in the cell membrane's inner leaflet. In the visualization, all enzymes that are dark green in colour are membrane-localized. The first pathway synthesizes phosphatidylethanolamine from ethanolamine via the Kennedy pathway. First, the cytosol-localized enzyme choline/ethanolamine kinase catalyzes the conversion of choline into phosphocholine. Second, choline-phosphate cytidylyltransferase, localized to the endoplasmic reticulum membrane, catalyzes the conversion of phosphocholine to CDP-choline. Last, choline/ethanolaminephosphotransferase catalyzes phosphatidylcholine biosynthesis from CDP-choline. It requires either magnesium or manganese ions as cofactors. Phosphatidylethanolamine is also synthesized from phosphatidylserine at the mitochondrial inner membrane by phosphatidylserine decarboxylase. Phosphatidylserine, itself, is synthesized using a base-exchange reaction with phosphatidylcholine. This reaction is catalyzed by phosphatidylserine synthase which is located in the endoplasmic reticulum membrane.